One subsystem of Gut microbiome atlas model msp_0852, a genome-scale metabolic model of Absiella dolichum (metagenomic species pangenome msp_0852): 15 reactions.
The model file names no subsystems; reactions are grouped by the subsystem or pathway that their identifiers have in BiGG, VMH, KEGG or MetaCyc, so a group may be only a fragment of its pathway.

reaction | equation | compartment | EC | gene rule | PMID
ATP:L-aspartate 4-phosphotransferase | ATP + L-Aspartate + H+ <=> ADP + 4-Phospho-L-aspartate | cytosol | 2.7.2.4 | - | -
L-Aspartate-4-semialdehyde:NADP+ oxidoreductase (phosphorylating) | NADP + Phosphate + L-Aspartate4-semialdehyde <=> NADPH + 4-Phospho-L-aspartate | cytosol | 1.2.1.11 | - | -
L-Cystathionine Lysteine-lyase (deaminating) | H2O + Cystathionine <=> NH3 + L-Cysteine + 2-Oxobutyrate | cytosol | 4.4.1.1 | - | -
ATP:L-homoserine O-phosphotransferase | ATP + L-Homoserine => ADP + O-Phospho-L-homoserine | cytosol | 2.7.1.39 | - | -
O-Phospho-L-homoserine phospho-lyase (adding water) | H2O + O-Phospho-L-homoserine => Phosphate + H+ + L-Threonine | cytosol | 4.2.3.1, 4.2.99.2 | - | -
L-threonine ammonia-lyase | L-Threonine => NH3 + 2-Oxobutyrate | cytosol | 4.3.1.19 | - | -
p-cumic alcohol:NAD+ oxidoreductase | H2O + NAD + Betaine aldehyde => NADH + 2 H+ + BET | cytosol | 1.2.1.8 | - | -
p-Cumic alcohol:NADP+ oxidoreductase | H2O + NADP + Betaine aldehyde => NADPH + 2 H+ + BET | cytosol | 1.2.1.8 | - | -
L-Allothreonine acetaldehyde-lyase | L-Allothreonine => Glycine + Acetaldehyde | cytosol | 4.1.2.5 | - | -
L-Threonine acetaldehyde-lyase | Glycine + Acetaldehyde => L-Threonine | cytosol | 4.1.2.5 | - | -
5,10-Methylenetetrahydrofolate:glycine hydroxymethyltransferase | H2O + Glycine + 5-10-Methylenetetrahydrofolate <=> L-Serine + Tetrahydrofolate | cytosol | 2.1.2.1 | - | -
L-serine ammonia-lyase | L-Serine => NH3 + Pyruvate | cytosol | 4.2.1.13, 4.3.1.15, 4.3.1.17, 4.3.1.19 | - | -
3-Phospho-D-glycerate:NAD+ 2-oxidoreductase | NADH + H+ + 3-Phosphonooxypyruvate => NAD + 3-Phosphoglycerate | cytosol | 1.1.1.95 | - | -
3-Phosphoserine:2-oxoglutarate aminotransferase | 2-Oxoglutarate + phosphoserine <=> L-Glutamate + 3-Phosphonooxypyruvate | cytosol | 2.6.1.52 | - | -
L-2,4-diaminobutyrate:2-oxoglutarate 4-aminotransferase | L-Glutamate + L-Aspartate4-semialdehyde <=> 2-Oxoglutarate + L-2,4-Diaminobutyrate | cytosol | 2.6.1.76 | - | -

Subsystem: Glycine, serine and threonine metabolism